One subsystem of ecModel_batch (SysBioChalmers/EnzymeConstrained_humanModels), a genome-scale metabolic model of Homo sapiens: 30 reactions and 8 genes.

- H+ + heptadecanoyl-CoA + malonyl-CoA → pmet_HMR_2259 in the cytosol. (arm), encoded by ELOVL5 or ELOVL1 or ELOVL6.
- 0.00010288 prot_Q9NYP7 [extracellular] + pmet_HMR_2259 [cytosol] → 3-oxononadecanoyl-CoA [cytosol] + CO2 [cytosol] + CoA [cytosol]. (No1), encoded by ELOVL5.
- 3-oxononadecanoyl-CoA [cytosol] + H+ [cytosol] + NADPH [cytosol] + 4.7893e-05 prot_Q53GQ0 [extracellular] → 3-hydroxynonadecanoyl-CoA [cytosol] + NADP+ [cytosol]. (No1), encoded by HSD17B12.
- 3-hydroxynonadecanoyl-CoA → pmet_HMR_2261 in the cytosol. (arm), encoded by HACD3 or HIGD2A or HACD2.
- 6.6138e-11 prot_Q9P035 [extracellular] + pmet_HMR_2261 [cytosol] → (2E)-nonadecenoyl-CoA [cytosol] + H2O [cytosol]. (No1), encoded by HACD3.
- (2E)-nonadecenoyl-CoA [cytosol] + H+ [cytosol] + NADPH [cytosol] + 0.0016244 prot_Q9NZ01 [extracellular] → NADP+ [cytosol] + nonadecanoyl-CoA [cytosol]. (No1), encoded by TECR.
- H+ + malonyl-CoA + nonadecanoyl-CoA → pmet_HMR_2263 in the cytosol. (arm), encoded by ELOVL5 or ELOVL1 or ELOVL6.
- 0.00010288 prot_Q9NYP7 [extracellular] + pmet_HMR_2263 [cytosol] → 3-oxoheneicosanoyl-CoA [cytosol] + CO2 [cytosol] + CoA [cytosol]. (No1), encoded by ELOVL5.
- 3-oxoheneicosanoyl-CoA [cytosol] + H+ [cytosol] + NADPH [cytosol] + 4.7893e-05 prot_Q53GQ0 [extracellular] → 3-hydroxyheneicosanoyl-CoA [cytosol] + NADP+ [cytosol]. (No1), encoded by HSD17B12.
- 3-hydroxyheneicosanoyl-CoA → pmet_HMR_2265 in the cytosol. (arm), encoded by HACD3 or HIGD2A or HACD2.
- 6.6138e-11 prot_Q9P035 [extracellular] + pmet_HMR_2265 [cytosol] → (2E)-heneicosenoyl-CoA [cytosol] + H2O [cytosol]. (No1), encoded by HACD3.
- (2E)-heneicosenoyl-CoA [cytosol] + H+ [cytosol] + NADPH [cytosol] + 0.0016244 prot_Q9NZ01 [extracellular] → heneicosanoyl-CoA [cytosol] + NADP+ [cytosol]. (No1), encoded by TECR.
- H+ + heneicosanoyl-CoA + malonyl-CoA → pmet_HMR_2267 in the cytosol. (arm), encoded by ELOVL5 or ELOVL1 or ELOVL6.
- 0.00010288 prot_Q9NYP7 [extracellular] + pmet_HMR_2267 [cytosol] → 3-oxotricosanoyl-CoA [cytosol] + CO2 [cytosol] + CoA [cytosol]. (No1), encoded by ELOVL5.
- 3-oxotricosanoyl-CoA [cytosol] + H+ [cytosol] + NADPH [cytosol] + 4.7893e-05 prot_Q53GQ0 [extracellular] → 3-hydroxytricosanoyl-CoA [cytosol] + NADP+ [cytosol]. (No1), encoded by HSD17B12.
- 3-hydroxytricosanoyl-CoA → pmet_HMR_2269 in the cytosol. (arm), encoded by HACD3 or HIGD2A or HACD2.
- 6.6138e-11 prot_Q9P035 [extracellular] + pmet_HMR_2269 [cytosol] → (2E)-tricosenoyl-CoA [cytosol] + H2O [cytosol]. (No1), encoded by HACD3.
- (2E)-tricosenoyl-CoA [cytosol] + H+ [cytosol] + NADPH [cytosol] + 0.0016244 prot_Q9NZ01 [extracellular] → NADP+ [cytosol] + tricosanoyl-CoA [cytosol]. (No1), encoded by TECR.
- 6.6138e-11 prot_Q9BW72 [extracellular] + pmet_HMR_2269 [cytosol] → (2E)-tricosenoyl-CoA [cytosol] + H2O [cytosol]. (No2), encoded by HIGD2A.
- 6.6138e-11 prot_Q6Y1H2 [extracellular] + pmet_HMR_2269 [cytosol] → (2E)-tricosenoyl-CoA [cytosol] + H2O [cytosol]. (No3), encoded by HACD2.
- 0.00010288 prot_Q9BW60 [extracellular] + pmet_HMR_2267 [cytosol] → 3-oxotricosanoyl-CoA [cytosol] + CO2 [cytosol] + CoA [cytosol]. (No2), encoded by ELOVL1.
- 0.00010288 prot_Q9H5J4 [extracellular] + pmet_HMR_2267 [cytosol] → 3-oxotricosanoyl-CoA [cytosol] + CO2 [cytosol] + CoA [cytosol]. (No3), encoded by ELOVL6.
- 6.6138e-11 prot_Q9BW72 [extracellular] + pmet_HMR_2265 [cytosol] → (2E)-heneicosenoyl-CoA [cytosol] + H2O [cytosol]. (No2), encoded by HIGD2A.
- 6.6138e-11 prot_Q6Y1H2 [extracellular] + pmet_HMR_2265 [cytosol] → (2E)-heneicosenoyl-CoA [cytosol] + H2O [cytosol]. (No3), encoded by HACD2.
- 0.00010288 prot_Q9BW60 [extracellular] + pmet_HMR_2263 [cytosol] → 3-oxoheneicosanoyl-CoA [cytosol] + CO2 [cytosol] + CoA [cytosol]. (No2), encoded by ELOVL1.
- 0.00010288 prot_Q9H5J4 [extracellular] + pmet_HMR_2263 [cytosol] → 3-oxoheneicosanoyl-CoA [cytosol] + CO2 [cytosol] + CoA [cytosol]. (No3), encoded by ELOVL6.
- 6.6138e-11 prot_Q9BW72 [extracellular] + pmet_HMR_2261 [cytosol] → (2E)-nonadecenoyl-CoA [cytosol] + H2O [cytosol]. (No2), encoded by HIGD2A.
- 6.6138e-11 prot_Q6Y1H2 [extracellular] + pmet_HMR_2261 [cytosol] → (2E)-nonadecenoyl-CoA [cytosol] + H2O [cytosol]. (No3), encoded by HACD2.
- 0.00010288 prot_Q9BW60 [extracellular] + pmet_HMR_2259 [cytosol] → 3-oxononadecanoyl-CoA [cytosol] + CO2 [cytosol] + CoA [cytosol]. (No2), encoded by ELOVL1.
- 0.00010288 prot_Q9H5J4 [extracellular] + pmet_HMR_2259 [cytosol] → 3-oxononadecanoyl-CoA [cytosol] + CO2 [cytosol] + CoA [cytosol]. (No3), encoded by ELOVL6.

Subsystem: Fatty acid elongation (odd-chain)